Cardiolipin Biosynthesis CL(20:2(11Z,14Z)/18:1(9Z)/20:2(11Z,14Z)/20:5(5Z,8Z,11Z,14Z,17Z)) (SMP0320956)

Organism: Mus musculus
Category: Metabolite Pathway / Metabolic

Reactions among these elements:
1. Dihydroxyacetone phosphate + NADH => Glycerol 3-phosphate + NAD; enzyme: Glycerol-3-phosphate dehydrogenase [NAD(+)], cytoplasmic (Gpd1)
2. Eicosadienoyl-CoA + Glycerol 3-phosphate => Coenzyme A + LysoPA(20:2(11Z,14Z)/0:0); enzyme: Glycerol-3-phosphate acyltransferase (Gpam)

Proteins:
Glycerol-3-phosphate dehydrogenase [NAD(+)], cytoplasmic (Gpd1, P13707); Glycerol-3-phosphate dehydrogenase [NAD(+)], cytoplasmic (Gpd1, Q5DTS5); 1-Acyl-sn-glycerol-3-phosphate acyltransferase epsilon (Agpat5, Q9D1E8); 1-acyl-sn-glycerol-3-phosphate acyltransferase epsilon (Agpat5, Q8CGN6); Phosphatidate cytidylyltransferase 2 (Cds2, Q99L43); Phosphatidate cytidylyltransferase 2 (Cds2, Q6NSU1); CDP-diacylglycerol--glycerol-3-phosphate 3-phosphatidyltransferase, mitochondrial (Pgs1, Q8BHF7); CDP-diacylglycerol--glycerol-3-phosphate 3-phosphatidyltransferase, mitochondrial (Pgs1, Q8R4R7); Phosphatidylglycerophosphatase and protein-tyrosine phosphatase 1 (Ptpmt1, Q66GT5); Phosphatidylglycerophosphatase and protein-tyrosine phosphatase 1 (Ptpmt1, Q9D622); Glycerol-3-phosphate acyltransferase; Cardiolipin synthase

Genes in the diagram:
Gpam, Crls1

Metabolites:
Coenzyme A; Cytidine monophosphate; Cytidine triphosphate; Dihydroxyacetone phosphate; Eicosadienoyl-CoA; Glycerol 3-phosphate; Hydrogen Ion; LysoPA(20:2(11Z,14Z)/0:0); NAD; NADH; Oleoyl-CoA; PA(20:2(11Z,14Z)/18:1(9Z)); PG(16:0/16:0); Phosphate; Pyrophosphate; Water

Description:
Cardiolipin (CL) is an important component of the inner mitochondrial membrane where it constitutes about 20% of the total lipid composition. It is essential for the optimal function of numerous enzymes that are involved in mitochondrial energy metabolism (Wikipedia). Cardiolipin biosynthesis occurs mainly in the mitochondria, but there also exists an alternative synthesis route for CDP-diacylglycerol that takes place in the endoplasmic reticulum. This second route may supplement this pathway. All membrane-localized enzymes are coloured dark green in the image. First, dihydroxyacetone phosphate (or glycerone phosphate) from glycolysis is used by the cytosolic enzyme glycerol-3-phosphate dehydrogenase [NAD(+)] to synthesize sn-glycerol 3-phosphate. Second, the mitochondrial outer membrane enzyme glycerol-3-phosphate acyltransferase esterifies an acyl-group to the sn-1 position of sn-glycerol 3-phosphate to form 1-acyl-sn-glycerol 3-phosphate (lysophosphatidic acid or LPA). Third, the enzyme 1-acyl-sn-glycerol-3-phosphate acyltransferase converts LPA into phosphatidic acid (PA or 1,2-diacyl-sn-glycerol 3-phosphate) by esterifying an acyl-group to the sn-2 position of the glycerol backbone. PA is then transferred to the inner mitochondrial membrane to continue cardiolipin synthesis. Fourth, magnesium-dependent phosphatidate cytidylyltransferase catalyzes the conversion of PA into CDP-diacylglycerol. Fifth, CDP-diacylglycerol--glycerol-3-phosphate 3-phosphatidyltransferase synthesizes phosphatidylglycerophosphate (PGP). Sixth, phosphatidylglycerophosphatase and protein-tyrosine phosphatase dephosphorylates PGP to form phosphatidylglycerol (PG). Last, cardiolipin synthase catalyzes the synthesis of cardiolipin by transferring a phosphatidyl group from a second CDP-diacylglycerol to PG. It requires a divalent metal cation cofactor.

References:
PMID 3027100, PMID 3755721, PMID 3015943, PMID 1721057, PMID 16682971, PMID 16141072